One subsystem of AGORA2 Streptococcus agalactiae GB00247, a genome-scale metabolic model of Streptococcus agalactiae GB00247, version 2.01: 7 reactions and 11 genes.

- 4-Aminobutanal + H2O + NAD+ -> 4-Aminobutanoate + 2 H+ + NADH in the cytosol. Aminobutyraldehyde Dehydrogenase (EC 1.2.1.-, 1.2.1.19, 1.2.1.3), encoded by WP_000323650.1 or (WP_000542452.1 or SAG0321_RS113525). Rhea 19108; KEGG R02549; MetaNetX MNXR95191.
- 4-Aminobutanal + H2O + NADP+ <-> 4-Aminobutanoate + 2 H+ + NADPH in the cytosol. 4-Aminobutyraldehyde:nad[c]+ oxidoreductase (EC 1.2.1.3), encoded by WP_000323650.1. MetaNetX MNXR14923.
- beta-Alanyl-CoA <-> H+ + Ammonium + acryloyl-CoA(4-) in the cytosol. beta-Alanyl-CoA cmmonia-lyase, encoded by WP_000164573.1 or SAG0321_RS116350.
- Anserine + H2O <-> 3-Methylhistidine + beta-alanine in the cytosol. beta-Alanyl-N(pai)-methyl-L-histidine hydrolase, encoded by SAG0321_RS111920.
- beta-Alanopine + H2O + NAD+ <-> beta-alanine + H+ + NADH + Pyruvate in the cytosol. N-(D-1-carboxyethyl)-beta-alanine:NAD+ oxidoreductase(beta-alanine-forming), encoded by QOR44_RS06445 or WP_000358407.1 or SAG0321_RS118495.
- H2O + N-Acetyl-beta-alanine <-> Acetate + beta-alanine in the cytosol. N-Acetyl-beta-alanine amidohydrolase, encoded by nagA or SAG0321_RS116510.
- beta-Aminopropion aldehyde + H2O + NAD+ -> beta-alanine + 2 H+ + NADH in the cytosol. Beta-Aminopropion Aldehyde:NAD+ Oxidoreductase, encoded by WP_000323650.1. MetaNetX MNXR95891.

Genes: WP_000323650.1, WP_000542452.1, SAG0321_RS113525, WP_000164573.1, SAG0321_RS116350, SAG0321_RS111920, QOR44_RS06445, WP_000358407.1, SAG0321_RS118495, nagA, SAG0321_RS116510

Subsystem: Beta-alanine metabolism